One subsystem of 1897034.0 (lanl/friendlyNets), a genome-scale metabolic model of Firmicutes bacterium CAG:321_26_22: 3 reactions and 1 gene.
The model file names no subsystems; reactions are grouped by the subsystem or pathway that their identifiers have in BiGG, VMH, KEGG or MetaCyc, so a group may be only a fragment of its pathway.

- UDP-MurNAc + ATP + L-Alanine => UDP-N-acetylmuramoyl-L-alanine + ADP + Phosphate + H+ in the cytosol. UDP-N-acetylmuramate:L-alanine ligase (ADP-forming) (EC 6.3.2.8), encoded by OLA35026.1.
- D-Glutamate + ATP + UDP-N-acetylmuramoyl-L-alanine => ADP + Phosphate + H+ + UDP-N-acetylmuramoyl-L-alanyl-D-glutamate in the cytosol. UDP-N-acetylmuramoyl-L-alanine:D-glutamate ligase(ADP-forming) (EC 6.3.2.9), no gene assigned.
- L-Glutamate => D-Glutamate in the cytosol. glutamate racemase (EC 5.1.1.3), no gene assigned.

Subsystem: D-Glutamine and D-glutamate metabolism